Phenylalanine, tyrosine and tryptophan biosynthesis in Mycobacterium sp. (strain Spyr1)
Subsystem of Path2Models BMID000000140578, a genome-scale metabolic model of Mycobacterium sp. (strain Spyr1). It holds 29 reactions and 22 genes.
The model assigns no subsystems; reactions are grouped by the KEGG pathway of their KEGG reaction, so a group may be only a fragment of its pathway. Arrows are two-way because the pipeline did not curate directions.

1. L-serine hydro-lyase [adding 1-C-(indol-3-yl)glycerol 3-phosphate; L-tryptophan and glyceraldehyde-3-phosphate-forming] (MNXR5139_i), EC 4.2.1.20
   H2O + D-glyceraldehyde 3-phosphate + L-tryptophan zwitterion <=> L-serine + (1S,2R)-1-C-(indol-3-yl)glycerol 3-phosphate(2-)  (intracellular)
   Genes: Mspyr1_24930 or Mspyr1_29420 or Mspyr1_29430
   KEGG R02722

2. (1S,2R)-1-C-(indol-3-yl)glycerol 3-phosphate D-glyceraldehyde-3-phosphate-lyase (MNXR5141_i), EC 4.1.2.8, 4.2.1.20
   indole + D-glyceraldehyde 3-phosphate <=> (1S,2R)-1-C-(indol-3-yl)glycerol 3-phosphate(2-)  (intracellular)
   Genes: Mspyr1_29420
   KEGG R02340

3. 1-(2-Carboxyphenylamino)-1-deoxy-D-ribulose-5-phosphate carboxy-lyase(cyclizing) (MNXR3091_i), EC 4.1.1.48
   H(+) + 1-(2-carboxylatophenylamino)-1-deoxy-D-ribulose 5-phosphate(3-) <=> CO(2) + H2O + (1S,2R)-1-C-(indol-3-yl)glycerol 3-phosphate(2-)  (intracellular)
   Genes: Mspyr1_29440
   KEGG R03508

4. prephenate hydro-lyase (decarboxylating; phenylpyruvate-forming) (MNXR4404_i), EC 1.3.1.12, 4.2.1.51, 4.2.1.91
   H(+) + prephenate <=> CO(2) + H2O + keto-phenylpyruvate  (intracellular)
   Genes: Mspyr1_50420
   KEGG R01373

5. L-arogenate hydro-lyase (decarboxylating; L-phenylalanine-forming) (MNXR8552_i), EC 4.2.1.51, 4.2.1.91
   H(+) + L-arogenate(1-) <=> CO(2) + H2O + L-phenylalanine  (intracellular)
   Genes: Mspyr1_50420
   KEGG R00691

6. Prephenate:NAD+ oxidoreductase(decarboxylating) (MNXR4402_i), EC 1.3.1.12, 1.3.1.43, 1.3.1.52
   prephenate + NAD(+) <=> NADH(2-) + CO(2) + 3-(4-hydroxyphenyl)pyruvate  (intracellular)
   Genes: Mspyr1_49700
   KEGG R01728

7. L-tyrosine:2-oxoglutarate aminotransferase (MNXR32524_i), EC 2.6.1.1, 2.6.1.5, 2.6.1.57, 2.6.1.9
   2-oxoglutarate + L-tyrosine zwitterion <=> 3-(4-hydroxyphenyl)pyruvate + L-glutamate  (intracellular)
   Genes: Mspyr1_29550 or Mspyr1_49890
   KEGG R00734

8. Prephenate:NADP+ oxidoreductase(decarboxylating) (MNXR4403_i), EC 1.3.1.13, 1.3.1.43
   CO(2) + 3-(4-hydroxyphenyl)pyruvate + NADPH <=> NADP(+) + prephenate  (intracellular)
   Genes: Mspyr1_49700
   KEGG R01730

9. Shikimate:NADP+ 3-oxidoreductase (MNXR55917_i), EC 1.1.1.25, 1.1.1.282
   H(+) + NADPH + 3-Dehydroshikimate <=> NADP(+) + shikimate  (intracellular)
   Genes: Mspyr1_13180 or Mspyr1_31010
   KEGG R02413

10. ATP:shikimate 3-phosphotransferase (MNXR4842_i), EC 2.7.1.71
   H(+) + 3-phosphoshikimate + ADP <=> ATP + shikimate  (intracellular)
   Genes: Mspyr1_30980
   KEGG R02412

11. Shikimate:pyrroloquinoline-quinone 3-oxidoreductase (MNXR59365_i), EC 1.1.5.8, 1.1.99.25
   3-Dehydroshikimate + pyrroloquinoline quinol(3-) <=> pyrroloquinoline quinone + shikimate  (intracellular)
   Genes: Mspyr1_13180 or Mspyr1_31010
   KEGG R02415

12. shikimate:NAD+ 3-oxidoreductase (MNXR56274_i), EC 1.1.1.-, 1.1.1.25, 1.1.1.282
   H(+) + NADH(2-) + 3-Dehydroshikimate <=> shikimate + NAD(+)  (intracellular)
   Genes: Mspyr1_13180 or Mspyr1_31010
   KEGG R06847

13. L-phenylalanine:NAD+ oxidoreductase (deaminating) (MNXR7121_i), EC 1.4.1.20, 1.4.1.9
   H2O + NAD(+) + L-phenylalanine <=> H(+) + NADH(2-) + NH4(+) + keto-phenylpyruvate  (intracellular)
   Genes: Mspyr1_29550 or Mspyr1_49890
   KEGG R00688

14. chorismate pyruvate-lyase (amino-accepting; anthranilate-forming) (MNXR729_i), EC 4.1.3.27
   H(+) + anthranilate + H2O + pyruvate <=> NH4(+) + chorismate(2-)  (intracellular)
   Genes: Mspyr1_29460
   KEGG R00985

15. 5-O-(1-Carboxyvinyl)-3-phosphoshikimate phosphate-lyase (chorismate-forming) (MNXR1160_i), EC 4.2.3.5
   chorismate(2-) + phosphate <=> 5-O-(1-carboxylatovinyl)-3-phosphonatoshikimate  (intracellular)
   Genes: Mspyr1_30990
   KEGG R01714

16. Phosphoenolpyruvate:3-phosphoshikimate 5-O-(1-carboxyvinyl)-transferase (MNXR4464_i), EC 2.5.1.19
   3-phosphoshikimate + phosphoenolpyruvate <=> 5-O-(1-carboxylatovinyl)-3-phosphonatoshikimate + phosphate  (intracellular)
   Genes: Mspyr1_40280
   KEGG R03460

17. Chorismate pyruvate-lyase (amino-accepting) (MNXR32743_i), EC 4.1.3.27
   H(+) + anthranilate + pyruvate + L-glutamate <=> chorismate(2-) + L-glutamine zwitterion  (intracellular)
   Genes: Mspyr1_29460
   KEGG R00986

18. Chorismate pyruvatemutase (MNXR1159_i), EC 5.4.99.5
   chorismate(2-) <=> prephenate  (intracellular)
   Genes: Mspyr1_10550 or Mspyr1_12610
   KEGG R01715

19. L-Phenylalanine:oxygen oxidoreductase (deaminating) (MNXR10200_i), EC 1.4.3.2
   H2O + dioxygen + L-phenylalanine <=> NH4(+) + keto-phenylpyruvate + hydrogen peroxide  (intracellular)
   Genes: Mspyr1_29550 or Mspyr1_49890
   KEGG R00689

20. L-Tyrosine:oxygen oxidoreductase (deaminating) (MNXR14134_i), EC 1.4.3.2
   H(+) + H2O + dioxygen + L-tyrosine zwitterion <=> H(+) + NH4(+) + 3-(4-hydroxyphenyl)pyruvate + hydrogen peroxide  (intracellular)
   Genes: Mspyr1_29550 or Mspyr1_49890
   KEGG R00729

21. L-tyrosine:pyruvate aminotransferase (MNXR18726_i), EC 2.6.1.58
   pyruvate + L-tyrosine zwitterion <=> 3-(4-hydroxyphenyl)pyruvate + L-alanine zwitterion  (intracellular)
   Genes: Mspyr1_29550 or Mspyr1_49890
   KEGG R09254

22. L-phenylalanine:pyruvate aminotransferase (MNXR8072_i), EC 2.6.1.58
   pyruvate + L-phenylalanine <=> keto-phenylpyruvate + L-alanine zwitterion  (intracellular)
   Genes: Mspyr1_29550 or Mspyr1_49890
   KEGG R00692

23. L-Phenylalanine:2-oxoglutarate aminotransferase (MNXR32168_i), EC 2.6.1.1, 2.6.1.24, 2.6.1.42, 2.6.1.5, 2.6.1.57, 2.6.1.58, 2.6.1.60, 2.6.1.7, 2.6.1.9
   2-oxoglutarate + L-phenylalanine <=> keto-phenylpyruvate + L-glutamate  (intracellular)
   Genes: Mspyr1_29550 or Mspyr1_49890
   KEGG R00694

24. L-serine hydro-lyase (adding indole; L-tryptophan-forming) (MNXR5140_i), EC 4.2.1.122, 4.2.1.20
   H2O + L-tryptophan zwitterion <=> indole + L-serine  (intracellular)
   Genes: Mspyr1_24930 or Mspyr1_29430 or Mspyr1_29420
   KEGG R00674

25. Phosphoenolpyruvate:D-erythrose-4-phosphate C-(1-carboxyvinyl)transferase (phosphate hydrolysing, 2-carboxy-2-oxoethyl-forming) (MNXR1486_i), EC 2.5.1.54, 4.1.2.15
   H2O + D-erythrose 4-phosphate(2-) + phosphoenolpyruvate <=> 7-phospho-2-dehydro-3-deoxy-D-arabino-heptonate + phosphate  (intracellular)
   Genes: Mspyr1_23040 or Mspyr1_43360
   KEGG R01826

26. 2-Dehydro-3-deoxy-D-arabino-heptonate 7-phosphate phosphate-lyase (cyclyzing) (MNXR1594_i), EC 4.2.3.4, 4.6.1.3
   (-)-3-dehydroquinate + phosphate <=> 7-phospho-2-dehydro-3-deoxy-D-arabino-heptonate  (intracellular)
   Genes: Mspyr1_30970
   KEGG R03083

27. N-(5-Phospho-D-ribosyl)anthranilate:pyrophosphate phosphoribosyl-transferase (MNXR55047_i), EC 2.4.2.18
   anthranilate + 5-phosphoribosyl diphosphate <=> diphosphate(3-) + N-(5-phosphonato-beta-D-ribosyl)anthranilate  (intracellular)
   Genes: Mspyr1_22890
   KEGG R01073

28. N-(5-Phospho-beta-D-ribosyl)anthranilate ketol-isomerase (MNXR4422_i), EC 5.3.1.24
   N-(5-phosphonato-beta-D-ribosyl)anthranilate <=> 1-(2-carboxylatophenylamino)-1-deoxy-D-ribulose 5-phosphate(3-)  (intracellular)
   Genes: Mspyr1_29520
   KEGG R03509

29. 3-Dehydroquinate hydro-lyase (MNXR55233_i), EC 4.2.1.10
   H2O + 3-Dehydroshikimate <=> (-)-3-dehydroquinate  (intracellular)
   Genes: Mspyr1_40150
   KEGG R03084

Genes: Mspyr1_24930, Mspyr1_29420, Mspyr1_29430, Mspyr1_29550, Mspyr1_49890, Mspyr1_23040, Mspyr1_43360, Mspyr1_30990, Mspyr1_29440, Mspyr1_29520, Mspyr1_22890, Mspyr1_29460, Mspyr1_10550, Mspyr1_12610, Mspyr1_50420, Mspyr1_49700, Mspyr1_40280, Mspyr1_30980, Mspyr1_13180, Mspyr1_31010, Mspyr1_40150, Mspyr1_30970